Tyrosine metabolism in Azotobacter vinelandii CA6
Subsystem of Azotobacter vinelandii CA6 (jmcamza/biotech-strains-gems), a genome-scale metabolic model of Azotobacter vinelandii CA6. It holds 7 reactions and 6 genes.
The model file names no subsystems; reactions are grouped by the subsystem or pathway that their identifiers have in BiGG, VMH, KEGG or MetaCyc, so a group may be only a fragment of its pathway.

reaction | equation | compartment | EC | gene rule | PMID
34HPPOR: 4 Hydroxyphenylpyruvateoxygen oxidoreductase | 3-(4-Hydroxyphenyl)pyruvate + O2 → CO2 + Homogentisate | cytosol | 1.13.11.27 | hppD | -
HGNTOR: Homogentisateoxygen 1 2 oxidoreductase  decyclizing | O2 + Homogentisate → H+ + 4 Maleylacetoacetate | cytosol | 1.13.11.5 | WP_012700166.1 | -
MACACI: Maleylacetoacetate isomerase | 4 Maleylacetoacetate → 4 Fumarylacetoacetate | cytosol | 5.2.1.2 | maiA | -
FUMAC: Fumarylacetoacetase | H2O + 4 Fumarylacetoacetate → Acetoacetate + Fumarate + H+ | cytosol | 3.7.1.2 | fahA | -
4C2HM6SADH: 4 carboxy 2 hydroxymuconate 6 semialdehyde dehydrogenase | H2O + NAD+ + 2-Hydroxy-5-carboxymethylmuconate-Semialdehyde → 2 H+ + NADH + 5-Carboxymethyl-2-hydroxymuconate | cytosol | 1.2.1.60 | - | -
HHDDI: 2-hydroxyhepta-2,4-diene-1,7-dioate isomerase | 2-Hydroxyhepta-2-4-dienedioate ⇌ 2-Oxohept-3-ene-1,7-dioate | cytosol | - | ACZ5DL_RS00850 | -
OHEDH: 2-oxo-hept-3-ene-1,7-dioate hydratase | H2O + 2-Oxohept-3-ene-1,7-dioate → 2,4-Dihydroxyhept-2-enedioate | cytosol | 4.2.1.- | dmpH | -